reductive TCA cycle I in an organism or community that the file does not name
Subsystem of Generated by homology with MetaCyc database (JunGeng/Microbiota-D3), a genome-scale metabolic model of an organism or community that the file does not name. It holds 6 reactions and 6 genes.

- (S)-malate <=> fumarate + H2O in the system. fumarase;fumarate hydratase;fumarase C;fumarase A;fumarase B (EC 4.2.1.2), encoded by WP_005354579.1.
- citrate <=> cis-aconitate + H2O in the system. citrate hydro-lyase;citrate dehydratase;citrate hydro-lyase (cis-aconitate-forming);aconitase;aconitate hydratase;Cytoplasmic aconitate hydratase, encoded by WP_005353125.1.
- cis-aconitate + H2O <=> D-threo-isocitrate in the system. D-threo-isocitrate hydro-lyase (cis-aconitate-forming);aconitate hydratase;aconitase, encoded by WP_005353125.1.
- NADP+ + D-threo-isocitrate <=> 2-oxoglutarate + CO2 + NADPH in the system. isocitrate dehydrogenase;NADP-dependent isocitrate dehydrogenase;NADP+-dependent isocitrate dehydrogenase (EC 1.1.1.42), encoded by WP_005353122.1.
- 2-oxoglutarate + coenzyme A + 2 Oxidized-ferredoxins <=> CO2 + H+ + 2 Reduced-ferredoxins + succinyl-CoA in the system. 2-oxoglutarate synthase;2-oxoglutarate:acceptor oxidoreductase;2-oxoglutarate:ferredoxin oxidoreductase (EC 1.2.7.3), encoded by WP_005352138.1 or WP_005352140.1.
- coenzyme A + 2 Oxidized-ferredoxins + pyruvate <=> acetyl-CoA + CO2 + H+ + 2 Reduced-ferredoxins in the system. pyruvate synthase;pyruvate:ferredoxin oxidoreductase;pyruvate ferredoxin oxidoreductase;pyruvate-ferredoxin oxidoreductase (EC 1.2.7.1), encoded by WP_026347346.1.

Genes: WP_005354579.1, WP_005353125.1, WP_005352138.1, WP_005352140.1, WP_026347346.1, WP_005353122.1